Pathway: Cyanoamino acid metabolism - Pseudomonas solani PSBB082
KEGG pathway psob00460
Organism: Pseudomonas solani PSBB082 (Prokaryotes > Bacteria > other Gammaproteobacteria > Pseudomonas)
The steps and any description are KEGG's general ones. This genome's genes are matched to them by orthology.
Only part of this genome's gene assignments is listed here.
Class: Metabolism > Metabolism of other amino acids

## Reactions
  Formamide => Ammonia. Formamide + H2O <=> Formate + Ammonia (R00524, EC 3.5.1.49). Catalysed by formamidase: fmdA (ACSC9U_29505).
